One subsystem of bin51.mdl (vicru93/Community-scale-metabolic-modelling-in-AD), a genome-scale metabolic model of an organism or community that the file does not name: 13 reactions and 28 genes.
The model file names no subsystems; reactions are grouped by the subsystem or pathway that their identifiers have in BiGG, VMH, KEGG or MetaCyc, so a group may be only a fragment of its pathway.

1. 5-Methylthio-5-deoxy-D-ribose-1-phosphate ketol-isomerase, EC 5.3.1.23
   methylthioribose-1-phosphate <-> methylthioribulose-1-phosphate  (cytosol)
   Genes: bin51.fa_assembly.RAST.CDS.2438 and bin51.fa_assembly.RAST.CDS.2438_mRNA
   Rhea 19992, 19990; KEGG R04420; MetaNetX MNXR101759

2. D-cysteine sulfide-lyase (deaminating; pyruvate-forming), EC 4.4.1.15
   H2O + D-Cysteine <-> NH3 + Pyruvate + H+ + H2S  (cytosol)
   Genes: bin51.fa_assembly.RAST.CDS.1839 and bin51.fa_assembly.RAST.CDS.1839_mRNA
   Rhea 11271; KEGG R01874; MetaNetX MNXR96992

3. S-Adenosyl-L-homocysteine hydrolase, EC 3.3.1.1
   H2O + S-Adenosyl-homocysteine -> Homocysteine + Adenosine  (cytosol)
   Genes: bin51.fa_assembly.RAST.CDS.2437_mRNA and bin51.fa_assembly.RAST.CDS.2437
   Rhea 21711; KEGG R00192; MetaNetX MNXR95492, MNXR138021

4. 5-Methyltetrahydrofolate:L-homocysteine S-methyltransferase, EC 2.1.1.13
   Homocysteine + 5-Methyltetrahydrofolate <-> L-Methionine + Tetrahydrofolate  (cytosol)
   Genes: bin51.fa_assembly.RAST.CDS.2348_mRNA and bin51.fa_assembly.RAST.CDS.2348 and bin51.fa_assembly.RAST.CDS.871 and bin51.fa_assembly.RAST.CDS.871_mRNA
   Rhea 11173, 11175; KEGG R00946; MetaNetX MNXR139019, MNXR141853

5. ATP:L-methionine S-adenosyltransferase, EC 2.5.1.6
   H2O + ATP + L-Methionine -> Phosphate + PPi + S-Adenosyl-L-methionine + H+  (cytosol)
   Genes: bin51.fa_assembly.RAST.CDS.1902_mRNA and bin51.fa_assembly.RAST.CDS.1902
   Rhea 21083, 21081; KEGG R00177; MetaNetX MNXR101407

6. S-adenosyl-L-methionine carboxy-lyase [(5-deoxy-5-adenosyl)(3-aminopropyl)methylsulfonium-forming], EC 4.1.1.50
   S-Adenosyl-L-methionine + H+ -> CO2 + S-Adenosylmethioninamine  (cytosol)
   Genes: bin51.fa_assembly.RAST.CDS.1195
   Rhea 15984, 15982; KEGG R00178; MetaNetX MNXR95455

7. S-Adenosylmethioninamine:putrescine 3-aminopropyltransferase, EC 2.5.1.16
   Putrescine + S-Adenosylmethioninamine -> H+ + 5-Methylthioadenosine + Spermidine  (cytosol)
   Genes: bin51.fa_assembly.RAST.CDS.1145 and bin51.fa_assembly.RAST.CDS.1145_mRNA
   Rhea 12724; KEGG R01920; MetaNetX MNXR95860

8. S-adenosyl-L-methionine methylthioadenosine-lyase (1-aminocyclopropane-1-carboxylate-forming), EC 4.4.1.14
   H+ + 5-Methylthioadenosine + 1-Aminocyclopropane-1-carboxylate -> S-Adenosyl-L-methionine  (cytosol)
   Rhea 21747, 21745; KEGG R00179; MetaNetX MNXR95394

9. L-methionine:oxidized-thioredoxin S-oxidoreductase, EC 1.8.4.13, 1.8.4.14
   H2O + L-Methionine + trdox <-> L-Methionine S-oxide + trdrd  (cytosol)
   Genes: bin51.fa_assembly.RAST.CDS.1659_mRNA and bin51.fa_assembly.RAST.CDS.1659
   KEGG R02025; MetaNetX MNXR101484

10. (R)-2-hydroxyacid:NAD+ oxidoreductase, EC 1.1.1.337, 1.1.1.272
   NAD + (2R)-3-Sulfolactate <-> NADH + H+ + 3-Sulfopyruvate  (cytosol)
   Genes: bin51.fa_assembly.RAST.CDS.2498 and bin51.fa_assembly.RAST.CDS.2498_mRNA
   Rhea 15536; KEGG R07136; MetaNetX MNXR110837

11. L-Cysteate:2-oxoglutarate aminotransferase, EC 2.6.1.1
   2-Oxoglutarate + L-Cysteate <-> L-Glutamate + 3-Sulfopyruvate  (cytosol)
   Genes: bin51.fa_assembly.RAST.CDS.2092_mRNA and bin51.fa_assembly.RAST.CDS.70 and bin51.fa_assembly.RAST.CDS.1178 and bin51.fa_assembly.RAST.CDS.1633 and bin51.fa_assembly.RAST.CDS.670_mRNA and bin51.fa_assembly.RAST.CDS.70_mRNA and bin51.fa_assembly.RAST.CDS.670 and bin51.fa_assembly.RAST.CDS.1633_mRNA and bin51.fa_assembly.RAST.CDS.2092
   KEGG R02433; MetaNetX MNXR95161

12. L-Cysteine:2-oxoglutarate aminotransferase, EC 2.6.1.1, 2.6.1.3
   2-Oxoglutarate + L-Cysteine <-> L-Glutamate + Mercaptopyruvate  (cytosol)
   Genes: bin51.fa_assembly.RAST.CDS.2092_mRNA and bin51.fa_assembly.RAST.CDS.70 and bin51.fa_assembly.RAST.CDS.1178 and bin51.fa_assembly.RAST.CDS.1633 and bin51.fa_assembly.RAST.CDS.670_mRNA and bin51.fa_assembly.RAST.CDS.70_mRNA and bin51.fa_assembly.RAST.CDS.670 and bin51.fa_assembly.RAST.CDS.1633_mRNA and bin51.fa_assembly.RAST.CDS.2092
   Rhea 17444; KEGG R00895; MetaNetX MNXR96990

13. 2-Amino-3-mercaptopropionic acid racemase, EC 5.1.1.10
   D-Cysteine -> L-Cysteine  (cytosol)
   KEGG R00903; MetaNetX MNXR106740

Genes: bin51.fa_assembly.RAST.CDS.2438, bin51.fa_assembly.RAST.CDS.2438_mRNA, bin51.fa_assembly.RAST.CDS.1839, bin51.fa_assembly.RAST.CDS.1839_mRNA, bin51.fa_assembly.RAST.CDS.1902_mRNA, bin51.fa_assembly.RAST.CDS.1902, bin51.fa_assembly.RAST.CDS.2092_mRNA, bin51.fa_assembly.RAST.CDS.70, bin51.fa_assembly.RAST.CDS.1178, bin51.fa_assembly.RAST.CDS.1633, bin51.fa_assembly.RAST.CDS.670_mRNA, bin51.fa_assembly.RAST.CDS.70_mRNA, bin51.fa_assembly.RAST.CDS.670, bin51.fa_assembly.RAST.CDS.1633_mRNA, bin51.fa_assembly.RAST.CDS.2092, bin51.fa_assembly.RAST.CDS.1659_mRNA, bin51.fa_assembly.RAST.CDS.1659, bin51.fa_assembly.RAST.CDS.2348_mRNA, bin51.fa_assembly.RAST.CDS.2348, bin51.fa_assembly.RAST.CDS.871, bin51.fa_assembly.RAST.CDS.871_mRNA, bin51.fa_assembly.RAST.CDS.1145, bin51.fa_assembly.RAST.CDS.1145_mRNA, bin51.fa_assembly.RAST.CDS.2437_mRNA, bin51.fa_assembly.RAST.CDS.2437, bin51.fa_assembly.RAST.CDS.2498, bin51.fa_assembly.RAST.CDS.2498_mRNA, bin51.fa_assembly.RAST.CDS.1195

Subsystem: Cysteine and methionine metabolism